One subsystem of EMBL GEMs Rubrobacter xylanophilus DSM 9941, a genome-scale metabolic model of Rubrobacter xylanophilus DSM 9941: 52 reactions and 33 genes.
The model file names no subsystems; reactions are grouped by the subsystem or pathway that their identifiers have in BiGG, VMH, KEGG or MetaCyc, so a group may be only a fragment of its pathway.

1. Acyl-CoA dehydrogenase (butanoyl-CoA), EC 1.3.99.3
   Butanoyl-CoA + FAD ⇌ Crotonoyl-CoA + FADH2  (cytosol)
   Genes: WP_011565222.1 or WP_011565422.1

2. 3-hydroxyacyl-CoA dehydratase (3-hydroxybutanoyl-CoA), EC 4.2.1.55
   (S)-3-Hydroxybutanoyl-CoA ⇌ Crotonoyl-CoA + H2O  (cytosol)
   Genes: WP_011564738.1 or WP_011565014.1 or WP_011565309.1 or WP_011565393.1 or WP_041329117.1

3. Acyl-CoA dehydrogenase (hexanoyl-CoA), EC 1.3.99.3
   FAD + Hexanoyl-CoA (n-C6:0CoA) ⇌ FADH2 + Trans-Hex-2-enoyl-CoA  (cytosol)
   Genes: WP_011565222.1 or WP_011565422.1

4. 3-hydroxyacyl-CoA dehydratase (3-hydroxyhexanoyl-CoA), EC 4.2.1.74
   (S)-3-Hydroxyhexanoyl-CoA ⇌ H2O + Trans-Hex-2-enoyl-CoA  (cytosol)
   Genes: WP_011563366.1 or WP_011564725.1 or WP_011565014.1 or WP_011565309.1 or WP_011565393.1 or WP_041329117.1

5. Acyl-CoA dehydrogenase (octanoyl-CoA), EC 1.3.99.3
   FAD + Octanoyl-CoA (n-C8:0CoA) ⇌ FADH2 + Trans-Oct-2-enoyl-CoA  (cytosol)
   Genes: WP_011565222.1 or WP_011565422.1

6. 3-hydroxyacyl-CoA dehydratase (3-hydroxyoctanoyl-CoA), EC 4.2.1.74
   (S)-3-Hydroxyoctanoyl-CoA ⇌ H2O + Trans-Oct-2-enoyl-CoA  (cytosol)
   Genes: WP_011563366.1 or WP_011564725.1 or WP_011565014.1 or WP_011565309.1 or WP_011565393.1 or WP_041329117.1

7. Acyl-CoA dehydrogenase (dodecanoyl-CoA), EC 1.3.99.3
   Dodecanoyl-CoA (n-C12:0CoA) + FAD → Trans-Dodec-2-enoyl-CoA + FADH2  (cytosol)
   Genes: WP_011565222.1 or WP_011565422.1

8. 3-hydroxyacyl-CoA dehydratase (3-hydroxydodecanoyl-CoA), EC 4.2.1.74
   (S)-3-Hydroxydodecanoyl-CoA ⇌ Trans-Dodec-2-enoyl-CoA + H2O  (cytosol)
   Genes: WP_011565014.1 or WP_011565309.1 or WP_011565393.1 or WP_041329117.1

9. Acyl-CoA dehydrogenase (tetradecanoyl-CoA), EC 1.3.99.3
   FAD + Tetradecanoyl-CoA (n-C14:0CoA) ⇌ FADH2 + Trans-Tetradec-2-enoyl-CoA  (cytosol)
   Genes: WP_011565222.1 or WP_011565422.1

10. 3-cis-2-trans-enoyl-CoA isomerase, EC 5.3.3.8
   Tetradecenoyl-CoA (n-C14:1CoA) ⇌ Trans-Tetradec-2-enoyl-CoA  (cytosol)
   Genes: WP_011565014.1 or WP_011565309.1 or WP_041329117.1

11. 3-hydroxyacyl-CoA dehydratase (3-hydroxytetradecanoyl-CoA), EC 4.2.1.74
   (S)-3-Hydroxytetradecanoyl-CoA ⇌ H2O + Trans-Tetradec-2-enoyl-CoA  (cytosol)
   Genes: WP_011563366.1 or WP_011564725.1 or WP_011565014.1 or WP_011565309.1 or WP_011565393.1 or WP_041329117.1

12. Acyl-CoA dehydrogenase (octadecanoyl-CoA)
   FAD + Stearoyl-CoA (n-C18:0CoA) ⇌ FADH2 + Trans-Octadec-2-enoyl-CoA  (cytosol)
   Genes: WP_011565222.1 or WP_011565422.1

13. 3-cis-2-trans-enoyl-CoA isomerase, EC 5.3.3.8
   Octadecenoyl-CoA (n-C18:1CoA) ⇌ Trans-Octadec-2-enoyl-CoA  (cytosol)
   Genes: WP_011565014.1 or WP_011565309.1 or WP_041329117.1

14. 3-hydroxyacyl-CoA dehydratase (3-hydroxyoctadecanoyl-CoA), EC 4.2.1.134
   (S)-3-Hydroxyoctadecanoyl-CoA ⇌ H2O + Trans-Octadec-2-enoyl-CoA  (cytosol)
   Genes: WP_011565014.1 or WP_011565309.1 or WP_011565393.1 or WP_041329117.1

15. 3-cis-2-trans-enoyl-CoA isomerase, EC 5.3.3.8
   Hexadecenoyl-CoA (n-C16:1CoA) ⇌ Trans-Hexadec-2-enoyl-CoA  (cytosol)
   Genes: WP_011565014.1 or WP_011565309.1 or WP_041329117.1

16. Acyl-CoA dehydrogenase (hexadecanoyl-CoA), EC 1.3.99.3
   FAD + Palmitoyl-CoA (n-C16:0CoA) ⇌ FADH2 + Trans-Hexadec-2-enoyl-CoA  (cytosol)
   Genes: WP_011565222.1 or WP_011565422.1

17. 3-hydroxyacyl-CoA dehydratase (3-hydroxyhexadecanoyl-CoA), EC 4.2.1.74
   (S)-3-Hydroxyhexadecanoyl-CoA ⇌ H2O + Trans-Hexadec-2-enoyl-CoA  (cytosol)
   Genes: WP_011563366.1 or WP_011564725.1 or WP_011565014.1 or WP_011565309.1 or WP_011565393.1 or WP_041329117.1

18. Acetyl-CoA C-acetyltransferase, EC 2.3.1.9
   2 Acetyl-CoA ⇌ Acetoacetyl-CoA + CoA  (cytosol)
   Genes: WP_011564814.1 or WP_011565301.1 or WP_011565330.1 or WP_011565394.1 or WP_011565456.1 or WP_041328950.1

19. 3-hydroxyacyl-CoA dehydrogenase (acetoacetyl-CoA), EC 1.1.1.35
   Acetoacetyl-CoA + H+ + NADH ⇌ (S)-3-Hydroxybutanoyl-CoA + NAD+  (cytosol)
   Genes: WP_011565278.1 or WP_011565393.1

20. 3-hydroxyacyl-CoA dehydrogenase (acetoacetyl-CoA), EC 1.1.1.35
   (S)-3-Hydroxybutanoyl-CoA + NAD+ → Acetoacetyl-CoA + H+ + NADH  (cytosol)
   Genes: WP_011564713.1 or WP_011565393.1

21. 3-ketoacyl-CoA thiolase, EC 2.3.1.9
   Acetoacetyl-CoA + CoA → 2 Acetyl-CoA  (cytosol)
   Genes: WP_011565301.1 or WP_011565394.1

22. Acetyl-CoA C-acyltransferase (butanoyl-CoA) (r), EC 2.3.1.9
   Acetyl-CoA + Butanoyl-CoA ⇌ 3-Oxohexanoyl-CoA + CoA  (cytosol)
   Genes: WP_011564814.1 or WP_011565016.1 or WP_011565301.1 or WP_011565330.1 or WP_011565394.1

23. 3-hydroxyacyl-CoA dehydrogenase (3-oxohexanoyl-CoA), EC 1.1.1.35
   3-Oxohexanoyl-CoA + H+ + NADH ⇌ (S)-3-Hydroxyhexanoyl-CoA + NAD+  (cytosol)
   Genes: WP_011565017.1 or WP_011565278.1 or WP_011565393.1

24. 3-hydroxyacyl-CoA dehydrogenase (3-oxohexanoyl-CoA), EC 1.1.1.35
   (S)-3-Hydroxyhexanoyl-CoA + NAD+ → 3-Oxohexanoyl-CoA + H+ + NADH  (cytosol)
   Genes: WP_011564713.1 or WP_011565393.1

25. Acetyl-CoA C-acyltransferase (hexanoyl-CoA) (r), EC 2.3.1.9
   Acetyl-CoA + Hexanoyl-CoA (n-C6:0CoA) ⇌ 3-Oxooctanoyl-CoA + CoA  (cytosol)
   Genes: WP_011564814.1 or WP_011565016.1 or WP_011565301.1 or WP_011565394.1

26. 3-hydroxyacyl-CoA dehydrogenase (3-oxooctanoyl-CoA), EC 1.1.1.35
   3-Oxooctanoyl-CoA + H+ + NADH ⇌ (S)-3-Hydroxyoctanoyl-CoA + NAD+  (cytosol)
   Genes: WP_011565017.1 or WP_011565278.1 or WP_011565393.1

27. 3-hydroxyacyl-CoA dehydrogenase (3-oxooctanoyl-CoA), EC 1.1.1.35
   (S)-3-Hydroxyoctanoyl-CoA + NAD+ → 3-Oxooctanoyl-CoA + H+ + NADH  (cytosol)
   Genes: WP_011564713.1 or WP_011565393.1

28. Acetyl-CoA C-acyltransferase (octanoyl-CoA) (r), EC 2.3.1.9
   Acetyl-CoA + Octanoyl-CoA (n-C8:0CoA) ⇌ 3-Oxodecanoyl-CoA + CoA  (cytosol)
   Genes: WP_011564814.1 or WP_011565016.1 or WP_011565301.1 or WP_011565394.1

29. 3-hydroxyacyl-CoA dehydrogenase (3-oxodecanoyl-CoA), EC 1.1.1.35
   3-Oxodecanoyl-CoA + H+ + NADH ⇌ (S)-3-Hydroxydecanoyl-CoA + NAD+  (cytosol)
   Genes: WP_011565017.1 or WP_011565278.1 or WP_011565393.1

30. 3-hydroxyacyl-CoA dehydratase (3-hydroxydecanoyl-CoA), EC 4.2.1.74
   (S)-3-Hydroxydecanoyl-CoA ⇌ Trans-Dec-2-enoyl-CoA + H2O  (cytosol)
   Genes: WP_011563366.1 or WP_011564725.1 or WP_011565014.1 or WP_011565309.1 or WP_011565393.1 or WP_041329117.1

31. Acyl-CoA dehydrogenase (decanoyl-CoA), EC 1.3.99.3
   Decanoyl-CoA (n-C10:0CoA) + FAD ⇌ Trans-Dec-2-enoyl-CoA + FADH2  (cytosol)
   Genes: WP_011565222.1 or WP_011565422.1

32. 3-hydroxyacyl-CoA dehydrogenase (3-oxodecanoyl-CoA), EC 1.1.1.35
   (S)-3-Hydroxydecanoyl-CoA + NAD+ → 3-Oxodecanoyl-CoA + H+ + NADH  (cytosol)
   Genes: WP_011564713.1 or WP_011565393.1

33. Acetyl-CoA C-acyltransferase (dodecanoyl-CoA) (r), EC 2.3.1.9
   Acetyl-CoA + Dodecanoyl-CoA (n-C12:0CoA) ⇌ 3-Oxotetradecanoyl-CoA + CoA  (cytosol)
   Genes: WP_011564814.1 or WP_011565301.1 or WP_011565394.1

34. 3-hydroxyacyl-CoA dehydrogenase (3-oxotetradecanoyl-CoA), EC 1.1.1.35
   3-Oxotetradecanoyl-CoA + H+ + NADH ⇌ (S)-3-Hydroxytetradecanoyl-CoA + NAD+  (cytosol)
   Genes: WP_011565017.1 or WP_011565278.1 or WP_011565393.1

35. 3-hydroxyacyl-CoA dehydrogenase (3-oxotetradecanoyl-CoA), EC 1.1.1.35
   (S)-3-Hydroxytetradecanoyl-CoA + NAD+ → 3-Oxotetradecanoyl-CoA + H+ + NADH  (cytosol)
   Genes: WP_011564713.1 or WP_011565393.1

36. Acetyl-CoA C-acyltransferase (tetradecanoyl-CoA) (r), EC 2.3.1.9
   Acetyl-CoA + Tetradecanoyl-CoA (n-C14:0CoA) ⇌ 3-Oxohexadecanoyl-CoA + CoA  (cytosol)
   Genes: WP_011564814.1 or WP_011565016.1 or WP_011565301.1 or WP_011565394.1

37. 3-hydroxyacyl-CoA dehydrogenase (3-oxohexadecanoyl-CoA), EC 1.1.1.35
   3-Oxohexadecanoyl-CoA + H+ + NADH ⇌ (S)-3-Hydroxyhexadecanoyl-CoA + NAD+  (cytosol)
   Genes: WP_011565017.1 or WP_011565278.1 or WP_011565393.1

38. 3-hydroxyacyl-CoA dehydrogenase (3-oxohexadecanoyl-CoA), EC 1.1.1.35
   (S)-3-Hydroxyhexadecanoyl-CoA + NAD+ → 3-Oxohexadecanoyl-CoA + H+ + NADH  (cytosol)
   Genes: WP_011564713.1 or WP_011565393.1

39. Acetyl-CoA acyltransferase (hexadecanoyl-CoA), (r)
   3-Oxooctadecanoyl-CoA + CoA ⇌ Acetyl-CoA + Palmitoyl-CoA (n-C16:0CoA)  (cytosol)
   Genes: WP_011564814.1 or WP_011565301.1 or WP_011565394.1

40. Acetyl-CoA carboxylase, EC 6.4.1.2
   Acetyl-CoA + ATP + Bicarbonate → ADP + H+ + Malonyl-CoA + Phosphate  (cytosol)
   Genes: (WP_083759879.1 and WP_083760054.1) or (WP_011563034.1 and WP_011563035.1 and WP_011565046.1 and WP_083760024.1) or (WP_011563035.1 and WP_011564552.1 and WP_011565046.1 and WP_083760024.1)

41. Malonyl-CoA-ACP transacylase, EC 2.3.1.86
   Acyl carrier protein + Malonyl-CoA ⇌ CoA + Malonyl-[acyl-carrier protein]  (cytosol)
   Genes: WP_011565973.1 or WP_083759958.1 or (WP_011564362.1 and WP_083759958.1)

42. Fatty acid biosynthesis (n-C14:0)
   Acetoacetyl-ACP + 17 H+ + 5 Malonyl-[acyl-carrier protein] + 12 NADPH → 5 Acyl carrier protein + 5 CO2 + 6 H2O + Myristoyl-ACP (n-C14:0ACP) + 12 NADP+  (cytosol)

43. Acetyl-CoA ACP transacylase, EC 2.3.1.86
   Acyl carrier protein + Acetyl-CoA ⇌ Acetyl-ACP + CoA  (cytosol)
   Genes: WP_011564065.1 or WP_011564358.1 or (WP_011564358.1 and WP_011564362.1)

44. Beta-ketoacyl-ACP synthase, EC 2.3.1.86
   Acetyl-ACP + H+ + Malonyl-[acyl-carrier protein] → Acyl carrier protein + Acetoacetyl-ACP + CO2  (cytosol)
   Genes: WP_011564065.1 or WP_011564358.1 or WP_011564363.1

45. Beta-ketoacyl-ACP synthase (2), EC 2.3.1.180
   Acetyl-CoA + H+ + Malonyl-[acyl-carrier protein] → Acetoacetyl-ACP + CO2 + CoA  (cytosol)
   Genes: WP_011564065.1 or WP_011564358.1

46. 3-hydroxy-myristoyl-ACP synthesis
   Dodecanoyl-ACP (n-C12:0ACP) + 2 H+ + Malonyl-[acyl-carrier protein] + NADPH → (R)-3-Hydroxytetradecanoyl-[acyl-carrier protein] + Acyl carrier protein + CO2 + NADP+  (cytosol)
   Genes: WP_011564065.1 and WP_011564361.1

47. Malonyl-ACP decarboxylase, EC 4.1.1.87
   H+ + Malonyl-[acyl-carrier protein] → Acetyl-ACP + CO2  (cytosol)
   Genes: WP_011564065.1 or WP_011564358.1 or WP_011564363.1

48. Acetyl-CoA C-acyltransferase (decanoyl-CoA) (r), EC 2.3.1.9
   3-Oxododecanoyl-CoA + CoA → Acetyl-CoA + Decanoyl-CoA (n-C10:0CoA)  (cytosol)
   Genes: WP_011564814.1 or WP_011565301.1 or WP_011565394.1

49. 3-hydroxyacyl-CoA dehydrogenase (3-oxododecanoyl-CoA), EC 1.1.1.35
   3-Oxododecanoyl-CoA + H+ + NADH ⇌ (S)-3-Hydroxydodecanoyl-CoA + NAD+  (cytosol)
   Genes: WP_011565017.1 or WP_011565278.1 or WP_011565393.1

50. 3-hydroxyacyl-CoA dehydrogenase (3-oxododecanoyl-CoA), EC 1.1.1.35
   (S)-3-Hydroxydodecanoyl-CoA + NAD+ → 3-Oxododecanoyl-CoA + H+ + NADH  (cytosol)
   Genes: WP_011564713.1 or WP_011565393.1

51. 3-hydroxyacyl-CoA dehydrogenase (3-oxooctadecanoyl-CoA), peroxisomal, EC 1.1.1.35
   3-Oxooctadecanoyl-CoA + H+ + NADH ⇌ (S)-3-Hydroxyoctadecanoyl-CoA + NAD+  (cytosol)
   Genes: WP_011565278.1 or WP_011565393.1

52. 3-hydroxyacyl-CoA dehydrogenase (3-oxooctadecanoyl-CoA), EC 1.1.1.35
   (S)-3-Hydroxyoctadecanoyl-CoA + NAD+ → 3-Oxooctadecanoyl-CoA + H+ + NADH  (cytosol)
   Genes: WP_011565393.1

Genes: WP_011564814.1, WP_011565301.1, WP_011565330.1, WP_011565394.1, WP_011565456.1, WP_041328950.1, WP_011565016.1, WP_083759879.1, WP_083760054.1, WP_011563034.1, WP_011563035.1, WP_011565046.1, WP_083760024.1, WP_011564552.1, WP_011565222.1, WP_011565422.1, WP_011564065.1, WP_011564358.1, WP_011564362.1, WP_011565014.1, WP_011565309.1, WP_041329117.1, WP_011564738.1, WP_011565393.1, WP_011563366.1, WP_011564725.1, WP_011565278.1, WP_011564713.1, WP_011565017.1, WP_011564363.1, WP_011564361.1, WP_011565973.1, WP_083759958.1

Subsystem: Membrane Lipid Metabolism